The Consensus Genome-Scale Metabolic Model of Yeast (hongzhonglu/digital_cell_course): Sphingoglycolipid metabolism
Organism: Saccharomyces cerevisiae S288C
80 reactions and 1 gene.

1. inositolphosphotransferase (PI (1-16:0, 2-16:1) MIPC-A (C24)) (r_3348), EC 2.-.-.-
   mannosylinositol phosphorylceramide A (C24) [Golgi] + 1-phosphatidyl-1D-myo-inositol (1-16:0, 2-16:1) [Golgi membrane] → inositol phosphomannosylinositol phosphoceramide A (C24) [Golgi] + diglyceride (1-16:0, 2-16:1) [Golgi membrane]
   Genes: IPT1 [YDR072C]
   Evidence: PMID 18296751, 9368028

2. inositolphosphotransferase (PI (1-16:1, 2-16:1) MIPC-A (C24)) (r_3349), EC 2.-.-.-
   mannosylinositol phosphorylceramide A (C24) [Golgi] + 1-phosphatidyl-1D-myo-inositol (1-16:1, 2-16:1) [Golgi membrane] → inositol phosphomannosylinositol phosphoceramide A (C24) [Golgi] + diglyceride (1-16:1, 2-16:1) [Golgi membrane]
   Genes: IPT1 [YDR072C]
   Evidence: PMID 18296751, 9368028

3. inositolphosphotransferase (PI (1-18:0, 2-16:1) MIPC-A (C24)) (r_3350), EC 2.-.-.-
   mannosylinositol phosphorylceramide A (C24) [Golgi] + 1-phosphatidyl-1D-myo-inositol (1-18:0, 2-16:1) [Golgi membrane] → inositol phosphomannosylinositol phosphoceramide A (C24) [Golgi] + diglyceride (1-18:0, 2-16:1) [Golgi membrane]
   Genes: IPT1 [YDR072C]
   Evidence: PMID 18296751, 9368028

4. inositolphosphotransferase (PI (1-18:1, 2-16:1) MIPC-A (C24)) (r_3351), EC 2.-.-.-
   mannosylinositol phosphorylceramide A (C24) [Golgi] + 1-phosphatidyl-1D-myo-inositol (1-18:1, 2-16:1) [Golgi membrane] → inositol phosphomannosylinositol phosphoceramide A (C24) [Golgi] + diglyceride (1-18:1, 2-16:1) [Golgi membrane]
   Genes: IPT1 [YDR072C]
   Evidence: PMID 18296751, 9368028

5. inositolphosphotransferase (PI (1-16:0, 2-18:1) MIPC-A (C24)) (r_3352), EC 2.-.-.-
   mannosylinositol phosphorylceramide A (C24) [Golgi] + 1-phosphatidyl-1D-myo-inositol (1-16:0, 2-18:1) [Golgi membrane] → inositol phosphomannosylinositol phosphoceramide A (C24) [Golgi] + diglyceride (1-16:0, 2-18:1) [Golgi membrane]
   Genes: IPT1 [YDR072C]
   Evidence: PMID 18296751, 9368028

6. inositolphosphotransferase (PI (1-16:1, 2-18:1) MIPC-A (C24)) (r_3353), EC 2.-.-.-
   mannosylinositol phosphorylceramide A (C24) [Golgi] + 1-phosphatidyl-1D-myo-inositol (1-16:1, 2-18:1) [Golgi membrane] → inositol phosphomannosylinositol phosphoceramide A (C24) [Golgi] + diglyceride (1-16:1, 2-18:1) [Golgi membrane]
   Genes: IPT1 [YDR072C]
   Evidence: PMID 18296751, 9368028

7. inositolphosphotransferase (PI (1-18:0, 2-18:1) MIPC-A (C24)) (r_3354), EC 2.-.-.-
   mannosylinositol phosphorylceramide A (C24) [Golgi] + 1-phosphatidyl-1D-myo-inositol (1-18:0, 2-18:1) [Golgi membrane] → inositol phosphomannosylinositol phosphoceramide A (C24) [Golgi] + diglyceride (1-18:0, 2-18:1) [Golgi membrane]
   Genes: IPT1 [YDR072C]
   Evidence: PMID 18296751, 9368028

8. inositolphosphotransferase (PI (1-18:1, 2-18:1) MIPC-A (C24)) (r_3355), EC 2.-.-.-
   mannosylinositol phosphorylceramide A (C24) [Golgi] + 1-phosphatidyl-1D-myo-inositol (1-18:1, 2-18:1) [Golgi membrane] → inositol phosphomannosylinositol phosphoceramide A (C24) [Golgi] + diglyceride (1-18:1, 2-18:1) [Golgi membrane]
   Genes: IPT1 [YDR072C]
   Evidence: PMID 18296751, 9368028

9. inositolphosphotransferase (PI (1-16:0, 2-16:1) MIPC-A (C26)) (r_3356), EC 2.-.-.-
   mannosylinositol phosphorylceramide A (C26) [Golgi] + 1-phosphatidyl-1D-myo-inositol (1-16:0, 2-16:1) [Golgi membrane] → inositol phosphomannosylinositol phosphoceramide A (C26) [Golgi] + diglyceride (1-16:0, 2-16:1) [Golgi membrane]
   Genes: IPT1 [YDR072C]
   Evidence: PMID 18296751, 9368028

10. inositolphosphotransferase (PI (1-16:1, 2-16:1) MIPC-A (C26)) (r_3357), EC 2.-.-.-
   mannosylinositol phosphorylceramide A (C26) [Golgi] + 1-phosphatidyl-1D-myo-inositol (1-16:1, 2-16:1) [Golgi membrane] → inositol phosphomannosylinositol phosphoceramide A (C26) [Golgi] + diglyceride (1-16:1, 2-16:1) [Golgi membrane]
   Genes: IPT1 [YDR072C]
   Evidence: PMID 18296751, 9368028

11. inositolphosphotransferase (PI (1-18:0, 2-16:1) MIPC-A (C26)) (r_3358), EC 2.-.-.-
   mannosylinositol phosphorylceramide A (C26) [Golgi] + 1-phosphatidyl-1D-myo-inositol (1-18:0, 2-16:1) [Golgi membrane] → inositol phosphomannosylinositol phosphoceramide A (C26) [Golgi] + diglyceride (1-18:0, 2-16:1) [Golgi membrane]
   Genes: IPT1 [YDR072C]
   Evidence: PMID 18296751, 9368028

12. inositolphosphotransferase (PI (1-18:1, 2-16:1) MIPC-A (C26)) (r_3359), EC 2.-.-.-
   mannosylinositol phosphorylceramide A (C26) [Golgi] + 1-phosphatidyl-1D-myo-inositol (1-18:1, 2-16:1) [Golgi membrane] → inositol phosphomannosylinositol phosphoceramide A (C26) [Golgi] + diglyceride (1-18:1, 2-16:1) [Golgi membrane]
   Genes: IPT1 [YDR072C]
   Evidence: PMID 18296751, 9368028

13. inositolphosphotransferase (PI (1-16:0, 2-18:1) MIPC-A (C26)) (r_3360), EC 2.-.-.-
   mannosylinositol phosphorylceramide A (C26) [Golgi] + 1-phosphatidyl-1D-myo-inositol (1-16:0, 2-18:1) [Golgi membrane] → inositol phosphomannosylinositol phosphoceramide A (C26) [Golgi] + diglyceride (1-16:0, 2-18:1) [Golgi membrane]
   Genes: IPT1 [YDR072C]
   Evidence: PMID 18296751, 9368028

14. inositolphosphotransferase (PI (1-16:1, 2-18:1) MIPC-A (C26)) (r_3361), EC 2.-.-.-
   mannosylinositol phosphorylceramide A (C26) [Golgi] + 1-phosphatidyl-1D-myo-inositol (1-16:1, 2-18:1) [Golgi membrane] → inositol phosphomannosylinositol phosphoceramide A (C26) [Golgi] + diglyceride (1-16:1, 2-18:1) [Golgi membrane]
   Genes: IPT1 [YDR072C]
   Evidence: PMID 18296751, 9368028

15. inositolphosphotransferase (PI (1-18:0, 2-18:1) MIPC-A (C26)) (r_3362), EC 2.-.-.-
   mannosylinositol phosphorylceramide A (C26) [Golgi] + 1-phosphatidyl-1D-myo-inositol (1-18:0, 2-18:1) [Golgi membrane] → inositol phosphomannosylinositol phosphoceramide A (C26) [Golgi] + diglyceride (1-18:0, 2-18:1) [Golgi membrane]
   Genes: IPT1 [YDR072C]
   Evidence: PMID 18296751, 9368028

16. inositolphosphotransferase (PI (1-18:1, 2-18:1) MIPC-A (C26)) (r_3363), EC 2.-.-.-
   mannosylinositol phosphorylceramide A (C26) [Golgi] + 1-phosphatidyl-1D-myo-inositol (1-18:1, 2-18:1) [Golgi membrane] → inositol phosphomannosylinositol phosphoceramide A (C26) [Golgi] + diglyceride (1-18:1, 2-18:1) [Golgi membrane]
   Genes: IPT1 [YDR072C]
   Evidence: PMID 18296751, 9368028

17. inositolphosphotransferase (PI (1-16:0, 2-16:1) MIPC-B' (C24)) (r_3364), EC 2.-.-.-
   mannosylinositol phosphorylceramide B' (C24) [Golgi] + 1-phosphatidyl-1D-myo-inositol (1-16:0, 2-16:1) [Golgi membrane] → inositol phosphomannosylinositol phosphoceramide B' (C24) [Golgi] + diglyceride (1-16:0, 2-16:1) [Golgi membrane]
   Genes: IPT1 [YDR072C]
   Evidence: PMID 18296751, 9368028

18. inositolphosphotransferase (PI (1-16:1, 2-16:1) MIPC-B' (C24)) (r_3365), EC 2.-.-.-
   mannosylinositol phosphorylceramide B' (C24) [Golgi] + 1-phosphatidyl-1D-myo-inositol (1-16:1, 2-16:1) [Golgi membrane] → inositol phosphomannosylinositol phosphoceramide B' (C24) [Golgi] + diglyceride (1-16:1, 2-16:1) [Golgi membrane]
   Genes: IPT1 [YDR072C]
   Evidence: PMID 18296751, 9368028

19. inositolphosphotransferase (PI (1-18:0, 2-16:1) MIPC-B' (C24)) (r_3366), EC 2.-.-.-
   mannosylinositol phosphorylceramide B' (C24) [Golgi] + 1-phosphatidyl-1D-myo-inositol (1-18:0, 2-16:1) [Golgi membrane] → inositol phosphomannosylinositol phosphoceramide B' (C24) [Golgi] + diglyceride (1-18:0, 2-16:1) [Golgi membrane]
   Genes: IPT1 [YDR072C]
   Evidence: PMID 18296751, 9368028

20. inositolphosphotransferase (PI (1-18:1, 2-16:1) MIPC-B' (C24)) (r_3367), EC 2.-.-.-
   mannosylinositol phosphorylceramide B' (C24) [Golgi] + 1-phosphatidyl-1D-myo-inositol (1-18:1, 2-16:1) [Golgi membrane] → inositol phosphomannosylinositol phosphoceramide B' (C24) [Golgi] + diglyceride (1-18:1, 2-16:1) [Golgi membrane]
   Genes: IPT1 [YDR072C]
   Evidence: PMID 18296751, 9368028

21. inositolphosphotransferase (PI (1-16:0, 2-18:1) MIPC-B' (C24)) (r_3368), EC 2.-.-.-
   mannosylinositol phosphorylceramide B' (C24) [Golgi] + 1-phosphatidyl-1D-myo-inositol (1-16:0, 2-18:1) [Golgi membrane] → inositol phosphomannosylinositol phosphoceramide B' (C24) [Golgi] + diglyceride (1-16:0, 2-18:1) [Golgi membrane]
   Genes: IPT1 [YDR072C]
   Evidence: PMID 18296751, 9368028

22. inositolphosphotransferase (PI (1-16:1, 2-18:1) MIPC-B' (C24)) (r_3369), EC 2.-.-.-
   mannosylinositol phosphorylceramide B' (C24) [Golgi] + 1-phosphatidyl-1D-myo-inositol (1-16:1, 2-18:1) [Golgi membrane] → inositol phosphomannosylinositol phosphoceramide B' (C24) [Golgi] + diglyceride (1-16:1, 2-18:1) [Golgi membrane]
   Genes: IPT1 [YDR072C]
   Evidence: PMID 18296751, 9368028

23. inositolphosphotransferase (PI (1-18:0, 2-18:1) MIPC-B' (C24)) (r_3370), EC 2.-.-.-
   mannosylinositol phosphorylceramide B' (C24) [Golgi] + 1-phosphatidyl-1D-myo-inositol (1-18:0, 2-18:1) [Golgi membrane] → inositol phosphomannosylinositol phosphoceramide B' (C24) [Golgi] + diglyceride (1-18:0, 2-18:1) [Golgi membrane]
   Genes: IPT1 [YDR072C]
   Evidence: PMID 18296751, 9368028

24. inositolphosphotransferase (PI (1-18:1, 2-18:1) MIPC-B' (C24)) (r_3371), EC 2.-.-.-
   mannosylinositol phosphorylceramide B' (C24) [Golgi] + 1-phosphatidyl-1D-myo-inositol (1-18:1, 2-18:1) [Golgi membrane] → inositol phosphomannosylinositol phosphoceramide B' (C24) [Golgi] + diglyceride (1-18:1, 2-18:1) [Golgi membrane]
   Genes: IPT1 [YDR072C]
   Evidence: PMID 18296751, 9368028

25. inositolphosphotransferase (PI (1-16:0, 2-16:1) MIPC-B' (C26)) (r_3372), EC 2.-.-.-
   mannosylinositol phosphorylceramide B' (C26) [Golgi] + 1-phosphatidyl-1D-myo-inositol (1-16:0, 2-16:1) [Golgi membrane] → inositol phosphomannosylinositol phosphoceramide B' (C26) [Golgi] + diglyceride (1-16:0, 2-16:1) [Golgi membrane]
   Genes: IPT1 [YDR072C]
   Evidence: PMID 18296751, 9368028

26. inositolphosphotransferase (PI (1-16:1, 2-16:1) MIPC-B' (C26)) (r_3373), EC 2.-.-.-
   mannosylinositol phosphorylceramide B' (C26) [Golgi] + 1-phosphatidyl-1D-myo-inositol (1-16:1, 2-16:1) [Golgi membrane] → inositol phosphomannosylinositol phosphoceramide B' (C26) [Golgi] + diglyceride (1-16:1, 2-16:1) [Golgi membrane]
   Genes: IPT1 [YDR072C]
   Evidence: PMID 18296751, 9368028

27. inositolphosphotransferase (PI (1-18:0, 2-16:1) MIPC-B' (C26)) (r_3374), EC 2.-.-.-
   mannosylinositol phosphorylceramide B' (C26) [Golgi] + 1-phosphatidyl-1D-myo-inositol (1-18:0, 2-16:1) [Golgi membrane] → inositol phosphomannosylinositol phosphoceramide B' (C26) [Golgi] + diglyceride (1-18:0, 2-16:1) [Golgi membrane]
   Genes: IPT1 [YDR072C]
   Evidence: PMID 18296751, 9368028

28. inositolphosphotransferase (PI (1-18:1, 2-16:1) MIPC-B' (C26)) (r_3375), EC 2.-.-.-
   mannosylinositol phosphorylceramide B' (C26) [Golgi] + 1-phosphatidyl-1D-myo-inositol (1-18:1, 2-16:1) [Golgi membrane] → inositol phosphomannosylinositol phosphoceramide B' (C26) [Golgi] + diglyceride (1-18:1, 2-16:1) [Golgi membrane]
   Genes: IPT1 [YDR072C]
   Evidence: PMID 18296751, 9368028

29. inositolphosphotransferase (PI (1-16:0, 2-18:1) MIPC-B' (C26)) (r_3376), EC 2.-.-.-
   mannosylinositol phosphorylceramide B' (C26) [Golgi] + 1-phosphatidyl-1D-myo-inositol (1-16:0, 2-18:1) [Golgi membrane] → inositol phosphomannosylinositol phosphoceramide B' (C26) [Golgi] + diglyceride (1-16:0, 2-18:1) [Golgi membrane]
   Genes: IPT1 [YDR072C]
   Evidence: PMID 18296751, 9368028

30. inositolphosphotransferase (PI (1-16:1, 2-18:1) MIPC-B' (C26)) (r_3377), EC 2.-.-.-
   mannosylinositol phosphorylceramide B' (C26) [Golgi] + 1-phosphatidyl-1D-myo-inositol (1-16:1, 2-18:1) [Golgi membrane] → inositol phosphomannosylinositol phosphoceramide B' (C26) [Golgi] + diglyceride (1-16:1, 2-18:1) [Golgi membrane]
   Genes: IPT1 [YDR072C]
   Evidence: PMID 18296751, 9368028

31. inositolphosphotransferase (PI (1-18:0, 2-18:1) MIPC-B' (C26)) (r_3378), EC 2.-.-.-
   mannosylinositol phosphorylceramide B' (C26) [Golgi] + 1-phosphatidyl-1D-myo-inositol (1-18:0, 2-18:1) [Golgi membrane] → inositol phosphomannosylinositol phosphoceramide B' (C26) [Golgi] + diglyceride (1-18:0, 2-18:1) [Golgi membrane]
   Genes: IPT1 [YDR072C]
   Evidence: PMID 18296751, 9368028

32. inositolphosphotransferase (PI (1-18:1, 2-18:1) MIPC-B' (C26)) (r_3379), EC 2.-.-.-
   mannosylinositol phosphorylceramide B' (C26) [Golgi] + 1-phosphatidyl-1D-myo-inositol (1-18:1, 2-18:1) [Golgi membrane] → inositol phosphomannosylinositol phosphoceramide B' (C26) [Golgi] + diglyceride (1-18:1, 2-18:1) [Golgi membrane]
   Genes: IPT1 [YDR072C]
   Evidence: PMID 18296751, 9368028

33. inositolphosphotransferase (PI (1-16:0, 2-16:1) MIPC-B (C24)) (r_3380), EC 2.-.-.-
   mannosylinositol phosphorylceramide B (C24) [Golgi] + 1-phosphatidyl-1D-myo-inositol (1-16:0, 2-16:1) [Golgi membrane] → inositol phosphomannosylinositol phosphoceramide B (C24) [Golgi] + diglyceride (1-16:0, 2-16:1) [Golgi membrane]
   Genes: IPT1 [YDR072C]
   Evidence: PMID 18296751, 9368028

34. inositolphosphotransferase (PI (1-16:1, 2-16:1) MIPC-B (C24)) (r_3381), EC 2.-.-.-
   mannosylinositol phosphorylceramide B (C24) [Golgi] + 1-phosphatidyl-1D-myo-inositol (1-16:1, 2-16:1) [Golgi membrane] → inositol phosphomannosylinositol phosphoceramide B (C24) [Golgi] + diglyceride (1-16:1, 2-16:1) [Golgi membrane]
   Genes: IPT1 [YDR072C]
   Evidence: PMID 18296751, 9368028

35. inositolphosphotransferase (PI (1-18:0, 2-16:1) MIPC-B (C24)) (r_3382), EC 2.-.-.-
   mannosylinositol phosphorylceramide B (C24) [Golgi] + 1-phosphatidyl-1D-myo-inositol (1-18:0, 2-16:1) [Golgi membrane] → inositol phosphomannosylinositol phosphoceramide B (C24) [Golgi] + diglyceride (1-18:0, 2-16:1) [Golgi membrane]
   Genes: IPT1 [YDR072C]
   Evidence: PMID 18296751, 9368028

36. inositolphosphotransferase (PI (1-18:1, 2-16:1) MIPC-B (C24)) (r_3383), EC 2.-.-.-
   mannosylinositol phosphorylceramide B (C24) [Golgi] + 1-phosphatidyl-1D-myo-inositol (1-18:1, 2-16:1) [Golgi membrane] → inositol phosphomannosylinositol phosphoceramide B (C24) [Golgi] + diglyceride (1-18:1, 2-16:1) [Golgi membrane]
   Genes: IPT1 [YDR072C]
   Evidence: PMID 18296751, 9368028

37. inositolphosphotransferase (PI (1-16:0, 2-18:1) MIPC-B (C24)) (r_3384), EC 2.-.-.-
   mannosylinositol phosphorylceramide B (C24) [Golgi] + 1-phosphatidyl-1D-myo-inositol (1-16:0, 2-18:1) [Golgi membrane] → inositol phosphomannosylinositol phosphoceramide B (C24) [Golgi] + diglyceride (1-16:0, 2-18:1) [Golgi membrane]
   Genes: IPT1 [YDR072C]
   Evidence: PMID 18296751, 9368028

38. inositolphosphotransferase (PI (1-16:1, 2-18:1) MIPC-B (C24)) (r_3385), EC 2.-.-.-
   mannosylinositol phosphorylceramide B (C24) [Golgi] + 1-phosphatidyl-1D-myo-inositol (1-16:1, 2-18:1) [Golgi membrane] → inositol phosphomannosylinositol phosphoceramide B (C24) [Golgi] + diglyceride (1-16:1, 2-18:1) [Golgi membrane]
   Genes: IPT1 [YDR072C]
   Evidence: PMID 18296751, 9368028

39. inositolphosphotransferase (PI (1-18:0, 2-18:1) MIPC-B (C24)) (r_3386), EC 2.-.-.-
   mannosylinositol phosphorylceramide B (C24) [Golgi] + 1-phosphatidyl-1D-myo-inositol (1-18:0, 2-18:1) [Golgi membrane] → inositol phosphomannosylinositol phosphoceramide B (C24) [Golgi] + diglyceride (1-18:0, 2-18:1) [Golgi membrane]
   Genes: IPT1 [YDR072C]
   Evidence: PMID 18296751, 9368028

40. inositolphosphotransferase (PI (1-18:1, 2-18:1) MIPC-B (C24)) (r_3387), EC 2.-.-.-
   mannosylinositol phosphorylceramide B (C24) [Golgi] + 1-phosphatidyl-1D-myo-inositol (1-18:1, 2-18:1) [Golgi membrane] → inositol phosphomannosylinositol phosphoceramide B (C24) [Golgi] + diglyceride (1-18:1, 2-18:1) [Golgi membrane]
   Genes: IPT1 [YDR072C]
   Evidence: PMID 18296751, 9368028

41. inositolphosphotransferase (PI (1-16:0, 2-16:1) MIPC-B (C26)) (r_3388), EC 2.-.-.-
   mannosylinositol phosphorylceramide B (C26) [Golgi] + 1-phosphatidyl-1D-myo-inositol (1-16:0, 2-16:1) [Golgi membrane] → inositol phosphomannosylinositol phosphoceramide B (C26) [Golgi] + diglyceride (1-16:0, 2-16:1) [Golgi membrane]
   Genes: IPT1 [YDR072C]
   Evidence: PMID 18296751, 9368028

42. inositolphosphotransferase (PI (1-16:1, 2-16:1) MIPC-B (C26)) (r_3389), EC 2.-.-.-
   mannosylinositol phosphorylceramide B (C26) [Golgi] + 1-phosphatidyl-1D-myo-inositol (1-16:1, 2-16:1) [Golgi membrane] → inositol phosphomannosylinositol phosphoceramide B (C26) [Golgi] + diglyceride (1-16:1, 2-16:1) [Golgi membrane]
   Genes: IPT1 [YDR072C]
   Evidence: PMID 18296751, 9368028

43. inositolphosphotransferase (PI (1-18:0, 2-16:1) MIPC-B (C26)) (r_3390), EC 2.-.-.-
   mannosylinositol phosphorylceramide B (C26) [Golgi] + 1-phosphatidyl-1D-myo-inositol (1-18:0, 2-16:1) [Golgi membrane] → inositol phosphomannosylinositol phosphoceramide B (C26) [Golgi] + diglyceride (1-18:0, 2-16:1) [Golgi membrane]
   Genes: IPT1 [YDR072C]
   Evidence: PMID 18296751, 9368028

44. inositolphosphotransferase (PI (1-18:1, 2-16:1) MIPC-B (C26)) (r_3391), EC 2.-.-.-
   mannosylinositol phosphorylceramide B (C26) [Golgi] + 1-phosphatidyl-1D-myo-inositol (1-18:1, 2-16:1) [Golgi membrane] → inositol phosphomannosylinositol phosphoceramide B (C26) [Golgi] + diglyceride (1-18:1, 2-16:1) [Golgi membrane]
   Genes: IPT1 [YDR072C]
   Evidence: PMID 18296751, 9368028

45. inositolphosphotransferase (PI (1-16:0, 2-18:1) MIPC-B (C26)) (r_3392), EC 2.-.-.-
   mannosylinositol phosphorylceramide B (C26) [Golgi] + 1-phosphatidyl-1D-myo-inositol (1-16:0, 2-18:1) [Golgi membrane] → inositol phosphomannosylinositol phosphoceramide B (C26) [Golgi] + diglyceride (1-16:0, 2-18:1) [Golgi membrane]
   Genes: IPT1 [YDR072C]
   Evidence: PMID 18296751, 9368028

46. inositolphosphotransferase (PI (1-16:1, 2-18:1) MIPC-B (C26)) (r_3393), EC 2.-.-.-
   mannosylinositol phosphorylceramide B (C26) [Golgi] + 1-phosphatidyl-1D-myo-inositol (1-16:1, 2-18:1) [Golgi membrane] → inositol phosphomannosylinositol phosphoceramide B (C26) [Golgi] + diglyceride (1-16:1, 2-18:1) [Golgi membrane]
   Genes: IPT1 [YDR072C]
   Evidence: PMID 18296751, 9368028

47. inositolphosphotransferase (PI (1-18:0, 2-18:1) MIPC-B (C26)) (r_3394), EC 2.-.-.-
   mannosylinositol phosphorylceramide B (C26) [Golgi] + 1-phosphatidyl-1D-myo-inositol (1-18:0, 2-18:1) [Golgi membrane] → inositol phosphomannosylinositol phosphoceramide B (C26) [Golgi] + diglyceride (1-18:0, 2-18:1) [Golgi membrane]
   Genes: IPT1 [YDR072C]
   Evidence: PMID 18296751, 9368028

48. inositolphosphotransferase (PI (1-18:1, 2-18:1) MIPC-B (C26)) (r_3395), EC 2.-.-.-
   mannosylinositol phosphorylceramide B (C26) [Golgi] + 1-phosphatidyl-1D-myo-inositol (1-18:1, 2-18:1) [Golgi membrane] → inositol phosphomannosylinositol phosphoceramide B (C26) [Golgi] + diglyceride (1-18:1, 2-18:1) [Golgi membrane]
   Genes: IPT1 [YDR072C]
   Evidence: PMID 18296751, 9368028

49. inositolphosphotransferase (PI (1-16:0, 2-16:1) MIPC-C (C24)) (r_3396), EC 2.-.-.-
   mannosylinositol phosphorylceramide C (C24) [Golgi] + 1-phosphatidyl-1D-myo-inositol (1-16:0, 2-16:1) [Golgi membrane] → inositol phosphomannosylinositol phosphoceramide C (C24) [Golgi] + diglyceride (1-16:0, 2-16:1) [Golgi membrane]
   Genes: IPT1 [YDR072C]
   Evidence: PMID 18296751, 9368028

50. inositolphosphotransferase (PI (1-16:1, 2-16:1) MIPC-C (C24)) (r_3397), EC 2.-.-.-
   mannosylinositol phosphorylceramide C (C24) [Golgi] + 1-phosphatidyl-1D-myo-inositol (1-16:1, 2-16:1) [Golgi membrane] → inositol phosphomannosylinositol phosphoceramide C (C24) [Golgi] + diglyceride (1-16:1, 2-16:1) [Golgi membrane]
   Genes: IPT1 [YDR072C]
   Evidence: PMID 18296751, 9368028

51. inositolphosphotransferase (PI (1-18:0, 2-16:1) MIPC-C (C24)) (r_3398), EC 2.-.-.-
   mannosylinositol phosphorylceramide C (C24) [Golgi] + 1-phosphatidyl-1D-myo-inositol (1-18:0, 2-16:1) [Golgi membrane] → inositol phosphomannosylinositol phosphoceramide C (C24) [Golgi] + diglyceride (1-18:0, 2-16:1) [Golgi membrane]
   Genes: IPT1 [YDR072C]
   Evidence: PMID 18296751, 9368028

52. inositolphosphotransferase (PI (1-18:1, 2-16:1) MIPC-C (C24)) (r_3399), EC 2.-.-.-
   mannosylinositol phosphorylceramide C (C24) [Golgi] + 1-phosphatidyl-1D-myo-inositol (1-18:1, 2-16:1) [Golgi membrane] → inositol phosphomannosylinositol phosphoceramide C (C24) [Golgi] + diglyceride (1-18:1, 2-16:1) [Golgi membrane]
   Genes: IPT1 [YDR072C]
   Evidence: PMID 18296751, 9368028

53. inositolphosphotransferase (PI (1-16:0, 2-18:1) MIPC-C (C24)) (r_3400), EC 2.-.-.-
   mannosylinositol phosphorylceramide C (C24) [Golgi] + 1-phosphatidyl-1D-myo-inositol (1-16:0, 2-18:1) [Golgi membrane] → inositol phosphomannosylinositol phosphoceramide C (C24) [Golgi] + diglyceride (1-16:0, 2-18:1) [Golgi membrane]
   Genes: IPT1 [YDR072C]
   Evidence: PMID 18296751, 9368028

54. inositolphosphotransferase (PI (1-16:1, 2-18:1) MIPC-C (C24)) (r_3401), EC 2.-.-.-
   mannosylinositol phosphorylceramide C (C24) [Golgi] + 1-phosphatidyl-1D-myo-inositol (1-16:1, 2-18:1) [Golgi membrane] → inositol phosphomannosylinositol phosphoceramide C (C24) [Golgi] + diglyceride (1-16:1, 2-18:1) [Golgi membrane]
   Genes: IPT1 [YDR072C]
   Evidence: PMID 18296751, 9368028

55. inositolphosphotransferase (PI (1-18:0, 2-18:1) MIPC-C (C24)) (r_3402), EC 2.-.-.-
   mannosylinositol phosphorylceramide C (C24) [Golgi] + 1-phosphatidyl-1D-myo-inositol (1-18:0, 2-18:1) [Golgi membrane] → inositol phosphomannosylinositol phosphoceramide C (C24) [Golgi] + diglyceride (1-18:0, 2-18:1) [Golgi membrane]
   Genes: IPT1 [YDR072C]
   Evidence: PMID 18296751, 9368028

56. inositolphosphotransferase (PI (1-18:1, 2-18:1) MIPC-C (C24)) (r_3403), EC 2.-.-.-
   mannosylinositol phosphorylceramide C (C24) [Golgi] + 1-phosphatidyl-1D-myo-inositol (1-18:1, 2-18:1) [Golgi membrane] → inositol phosphomannosylinositol phosphoceramide C (C24) [Golgi] + diglyceride (1-18:1, 2-18:1) [Golgi membrane]
   Genes: IPT1 [YDR072C]
   Evidence: PMID 18296751, 9368028

57. inositolphosphotransferase (PI (1-16:0, 2-16:1) MIPC-C (C26)) (r_3404), EC 2.-.-.-
   mannosylinositol phosphorylceramide C (C26) [Golgi] + 1-phosphatidyl-1D-myo-inositol (1-16:0, 2-16:1) [Golgi membrane] → inositol phosphomannosylinositol phosphoceramide C (C26) [Golgi] + diglyceride (1-16:0, 2-16:1) [Golgi membrane]
   Genes: IPT1 [YDR072C]
   Evidence: PMID 18296751, 9368028

58. inositolphosphotransferase (PI (1-16:1, 2-16:1) MIPC-C (C26)) (r_3405), EC 2.-.-.-
   mannosylinositol phosphorylceramide C (C26) [Golgi] + 1-phosphatidyl-1D-myo-inositol (1-16:1, 2-16:1) [Golgi membrane] → inositol phosphomannosylinositol phosphoceramide C (C26) [Golgi] + diglyceride (1-16:1, 2-16:1) [Golgi membrane]
   Genes: IPT1 [YDR072C]
   Evidence: PMID 18296751, 9368028

59. inositolphosphotransferase (PI (1-18:0, 2-16:1) MIPC-C (C26)) (r_3406), EC 2.-.-.-
   mannosylinositol phosphorylceramide C (C26) [Golgi] + 1-phosphatidyl-1D-myo-inositol (1-18:0, 2-16:1) [Golgi membrane] → inositol phosphomannosylinositol phosphoceramide C (C26) [Golgi] + diglyceride (1-18:0, 2-16:1) [Golgi membrane]
   Genes: IPT1 [YDR072C]
   Evidence: PMID 18296751, 9368028

60. inositolphosphotransferase (PI (1-18:1, 2-16:1) MIPC-C (C26)) (r_3407), EC 2.-.-.-
   mannosylinositol phosphorylceramide C (C26) [Golgi] + 1-phosphatidyl-1D-myo-inositol (1-18:1, 2-16:1) [Golgi membrane] → inositol phosphomannosylinositol phosphoceramide C (C26) [Golgi] + diglyceride (1-18:1, 2-16:1) [Golgi membrane]
   Genes: IPT1 [YDR072C]
   Evidence: PMID 18296751, 9368028

61. inositolphosphotransferase (PI (1-16:0, 2-18:1) MIPC-C (C26)) (r_3408), EC 2.-.-.-
   mannosylinositol phosphorylceramide C (C26) [Golgi] + 1-phosphatidyl-1D-myo-inositol (1-16:0, 2-18:1) [Golgi membrane] → inositol phosphomannosylinositol phosphoceramide C (C26) [Golgi] + diglyceride (1-16:0, 2-18:1) [Golgi membrane]
   Genes: IPT1 [YDR072C]
   Evidence: PMID 18296751, 9368028

62. inositolphosphotransferase (PI (1-16:1, 2-18:1) MIPC-C (C26)) (r_3409), EC 2.-.-.-
   mannosylinositol phosphorylceramide C (C26) [Golgi] + 1-phosphatidyl-1D-myo-inositol (1-16:1, 2-18:1) [Golgi membrane] → inositol phosphomannosylinositol phosphoceramide C (C26) [Golgi] + diglyceride (1-16:1, 2-18:1) [Golgi membrane]
   Genes: IPT1 [YDR072C]
   Evidence: PMID 18296751, 9368028

63. inositolphosphotransferase (PI (1-18:0, 2-18:1) MIPC-C (C26)) (r_3410), EC 2.-.-.-
   mannosylinositol phosphorylceramide C (C26) [Golgi] + 1-phosphatidyl-1D-myo-inositol (1-18:0, 2-18:1) [Golgi membrane] → inositol phosphomannosylinositol phosphoceramide C (C26) [Golgi] + diglyceride (1-18:0, 2-18:1) [Golgi membrane]
   Genes: IPT1 [YDR072C]
   Evidence: PMID 18296751, 9368028

64. inositolphosphotransferase (PI (1-18:1, 2-18:1) MIPC-C (C26)) (r_3411), EC 2.-.-.-
   mannosylinositol phosphorylceramide C (C26) [Golgi] + 1-phosphatidyl-1D-myo-inositol (1-18:1, 2-18:1) [Golgi membrane] → inositol phosphomannosylinositol phosphoceramide C (C26) [Golgi] + diglyceride (1-18:1, 2-18:1) [Golgi membrane]
   Genes: IPT1 [YDR072C]
   Evidence: PMID 18296751, 9368028

65. inositolphosphotransferase (PI (1-16:0, 2-16:1) MIPC-D (C24)) (r_3412), EC 2.-.-.-
   mannosylinositol phosphorylceramide D (C24) [Golgi] + 1-phosphatidyl-1D-myo-inositol (1-16:0, 2-16:1) [Golgi membrane] → inositol phosphomannosylinositol phosphoceramide D (C24) [Golgi] + diglyceride (1-16:0, 2-16:1) [Golgi membrane]
   Genes: IPT1 [YDR072C]
   Evidence: PMID 18296751, 9368028

66. inositolphosphotransferase (PI (1-16:1, 2-16:1) MIPC-D (C24)) (r_3413), EC 2.-.-.-
   mannosylinositol phosphorylceramide D (C24) [Golgi] + 1-phosphatidyl-1D-myo-inositol (1-16:1, 2-16:1) [Golgi membrane] → inositol phosphomannosylinositol phosphoceramide D (C24) [Golgi] + diglyceride (1-16:1, 2-16:1) [Golgi membrane]
   Genes: IPT1 [YDR072C]
   Evidence: PMID 18296751, 9368028

67. inositolphosphotransferase (PI (1-18:0, 2-16:1) MIPC-D (C24)) (r_3414), EC 2.-.-.-
   mannosylinositol phosphorylceramide D (C24) [Golgi] + 1-phosphatidyl-1D-myo-inositol (1-18:0, 2-16:1) [Golgi membrane] → inositol phosphomannosylinositol phosphoceramide D (C24) [Golgi] + diglyceride (1-18:0, 2-16:1) [Golgi membrane]
   Genes: IPT1 [YDR072C]
   Evidence: PMID 18296751, 9368028

68. inositolphosphotransferase (PI (1-18:1, 2-16:1) MIPC-D (C24)) (r_3415), EC 2.-.-.-
   mannosylinositol phosphorylceramide D (C24) [Golgi] + 1-phosphatidyl-1D-myo-inositol (1-18:1, 2-16:1) [Golgi membrane] → inositol phosphomannosylinositol phosphoceramide D (C24) [Golgi] + diglyceride (1-18:1, 2-16:1) [Golgi membrane]
   Genes: IPT1 [YDR072C]
   Evidence: PMID 18296751, 9368028

69. inositolphosphotransferase (PI (1-16:0, 2-18:1) MIPC-D (C24)) (r_3416), EC 2.-.-.-
   mannosylinositol phosphorylceramide D (C24) [Golgi] + 1-phosphatidyl-1D-myo-inositol (1-16:0, 2-18:1) [Golgi membrane] → inositol phosphomannosylinositol phosphoceramide D (C24) [Golgi] + diglyceride (1-16:0, 2-18:1) [Golgi membrane]
   Genes: IPT1 [YDR072C]
   Evidence: PMID 18296751, 9368028

70. inositolphosphotransferase (PI (1-16:1, 2-18:1) MIPC-D (C24)) (r_3417), EC 2.-.-.-
   mannosylinositol phosphorylceramide D (C24) [Golgi] + 1-phosphatidyl-1D-myo-inositol (1-16:1, 2-18:1) [Golgi membrane] → inositol phosphomannosylinositol phosphoceramide D (C24) [Golgi] + diglyceride (1-16:1, 2-18:1) [Golgi membrane]
   Genes: IPT1 [YDR072C]
   Evidence: PMID 18296751, 9368028

71. inositolphosphotransferase (PI (1-18:0, 2-18:1) MIPC-D (C24)) (r_3418), EC 2.-.-.-
   mannosylinositol phosphorylceramide D (C24) [Golgi] + 1-phosphatidyl-1D-myo-inositol (1-18:0, 2-18:1) [Golgi membrane] → inositol phosphomannosylinositol phosphoceramide D (C24) [Golgi] + diglyceride (1-18:0, 2-18:1) [Golgi membrane]
   Genes: IPT1 [YDR072C]
   Evidence: PMID 18296751, 9368028

72. inositolphosphotransferase (PI (1-18:1, 2-18:1) MIPC-D (C24)) (r_3419), EC 2.-.-.-
   mannosylinositol phosphorylceramide D (C24) [Golgi] + 1-phosphatidyl-1D-myo-inositol (1-18:1, 2-18:1) [Golgi membrane] → inositol phosphomannosylinositol phosphoceramide D (C24) [Golgi] + diglyceride (1-18:1, 2-18:1) [Golgi membrane]
   Genes: IPT1 [YDR072C]
   Evidence: PMID 18296751, 9368028

73. inositolphosphotransferase (PI (1-16:0, 2-16:1) MIPC-D (C26)) (r_3420), EC 2.-.-.-
   mannosylinositol phosphorylceramide D (C26) [Golgi] + 1-phosphatidyl-1D-myo-inositol (1-16:0, 2-16:1) [Golgi membrane] → inositol phosphomannosylinositol phosphoceramide D (C26) [Golgi] + diglyceride (1-16:0, 2-16:1) [Golgi membrane]
   Genes: IPT1 [YDR072C]
   Evidence: PMID 18296751, 9368028

74. inositolphosphotransferase (PI (1-16:1, 2-16:1) MIPC-D (C26)) (r_3421), EC 2.-.-.-
   mannosylinositol phosphorylceramide D (C26) [Golgi] + 1-phosphatidyl-1D-myo-inositol (1-16:1, 2-16:1) [Golgi membrane] → inositol phosphomannosylinositol phosphoceramide D (C26) [Golgi] + diglyceride (1-16:1, 2-16:1) [Golgi membrane]
   Genes: IPT1 [YDR072C]
   Evidence: PMID 18296751, 9368028

75. inositolphosphotransferase (PI (1-18:0, 2-16:1) MIPC-D (C26)) (r_3422), EC 2.-.-.-
   mannosylinositol phosphorylceramide D (C26) [Golgi] + 1-phosphatidyl-1D-myo-inositol (1-18:0, 2-16:1) [Golgi membrane] → inositol phosphomannosylinositol phosphoceramide D (C26) [Golgi] + diglyceride (1-18:0, 2-16:1) [Golgi membrane]
   Genes: IPT1 [YDR072C]
   Evidence: PMID 18296751, 9368028

76. inositolphosphotransferase (PI (1-18:1, 2-16:1) MIPC-D (C26)) (r_3423), EC 2.-.-.-
   mannosylinositol phosphorylceramide D (C26) [Golgi] + 1-phosphatidyl-1D-myo-inositol (1-18:1, 2-16:1) [Golgi membrane] → inositol phosphomannosylinositol phosphoceramide D (C26) [Golgi] + diglyceride (1-18:1, 2-16:1) [Golgi membrane]
   Genes: IPT1 [YDR072C]
   Evidence: PMID 18296751, 9368028

77. inositolphosphotransferase (PI (1-16:0, 2-18:1) MIPC-D (C26)) (r_3424), EC 2.-.-.-
   mannosylinositol phosphorylceramide D (C26) [Golgi] + 1-phosphatidyl-1D-myo-inositol (1-16:0, 2-18:1) [Golgi membrane] → inositol phosphomannosylinositol phosphoceramide D (C26) [Golgi] + diglyceride (1-16:0, 2-18:1) [Golgi membrane]
   Genes: IPT1 [YDR072C]
   Evidence: PMID 18296751, 9368028

78. inositolphosphotransferase (PI (1-16:1, 2-18:1) MIPC-D (C26)) (r_3425), EC 2.-.-.-
   mannosylinositol phosphorylceramide D (C26) [Golgi] + 1-phosphatidyl-1D-myo-inositol (1-16:1, 2-18:1) [Golgi membrane] → inositol phosphomannosylinositol phosphoceramide D (C26) [Golgi] + diglyceride (1-16:1, 2-18:1) [Golgi membrane]
   Genes: IPT1 [YDR072C]
   Evidence: PMID 18296751, 9368028

79. inositolphosphotransferase (PI (1-18:0, 2-18:1) MIPC-D (C26)) (r_3426), EC 2.-.-.-
   mannosylinositol phosphorylceramide D (C26) [Golgi] + 1-phosphatidyl-1D-myo-inositol (1-18:0, 2-18:1) [Golgi membrane] → inositol phosphomannosylinositol phosphoceramide D (C26) [Golgi] + diglyceride (1-18:0, 2-18:1) [Golgi membrane]
   Genes: IPT1 [YDR072C]
   Evidence: PMID 18296751, 9368028

80. inositolphosphotransferase (PI (1-18:1, 2-18:1) MIPC-D (C26)) (r_3427), EC 2.-.-.-
   mannosylinositol phosphorylceramide D (C26) [Golgi] + 1-phosphatidyl-1D-myo-inositol (1-18:1, 2-18:1) [Golgi membrane] → inositol phosphomannosylinositol phosphoceramide D (C26) [Golgi] + diglyceride (1-18:1, 2-18:1) [Golgi membrane]
   Genes: IPT1 [YDR072C]
   Evidence: PMID 18296751, 9368028